Pathway: Two-component system - Enterococcus faecalis 62
KEGG pathway efl02020
Organism: Enterococcus faecalis 62 (Prokaryotes > Bacteria > Bacilli > Enterococcus)
Derived from the reference map by orthology, which does not show that the pathway is active here.
Class: Environmental Information Processing > Signal transduction

Interactions and regulation (reference wiring, genes placed by orthology):
Key: -> activation, -| inhibition, => induced expression, =| repressed expression, --- binding, -+- dissociation, ..> indirect effect, -/- lost interaction, ... state change.
Orthophosphate is linked to phoK (relation type not given)
phoK -> phoR (phosphorylation)
phoR => EF62_0059 [ALP]
Bacitracin/Ramoplanin A2/Vancomycin is linked to EF62_0019 [liaS] (relation type not given)
EF62_0019 [liaS] -> EF62_0018 [liaR] (phosphorylation)
EF62_0018 [liaR] => EF62_0019 [liaS]; EF62_0018 [liaR]
vicK -> vicR/EF62_2794 [vicR] (phosphorylation)
EF62_1300 [braS] -> EF62_1299 [braR] (phosphorylation)
EF62_1299 [braR] => EF62_2904 [bceA]; EF62_2903 [bceB]
EF62_2956 [vanSC] -> EF62_2957 [vanRC] (phosphorylation)
EF62_2957 [vanRC] => pbp5
etaS -> etaR (phosphorylation)
lytK -> lytR (phosphorylation)
lytR => lrgA; lrgB
fsrC/EF62_0183 [agrC] -> EF62_0182 [agrA] (phosphorylation)
EF62_2513 [yesM] -> EF62_2512 [yesN] (phosphorylation)

Genes:
phoK (EF62_2080): two-component sensor histidine kinase, PhoK [K07636; EC 2.7.13.3]
phoR (EF62_2079): two-component response regulator protein, PhoR [K07658]
EF62_0059: alkaline phosphatase 3 [K01077; EC 3.1.3.1]
EF62_2081: phosphate ABC transporter, phosphate-binding protein [K02040]
pstS (EF62_2134): phosphate binding family protein [K02040]
EF62_0388: response regulator [K07659]
htrA (EF62_0112): serine protease htrA [K04771; EC 3.4.21.107]
vicK (EF62_1639): histidine sensor kinase [K07652; EC 2.7.13.3]
vicR (EF62_1638): response regulator [K07668]
EF62_2794: OmpR like two-component response regulator [K07668]
dnaA (EF62_0393): chromosomal replication initiator protein DnaA [K02313]
EF62_2904: ABC transporter, ATP-binding protein, BceA-like protein [K11631]
EF62_2903: ABC transporter permease protein [K11632]
EF62_1300: sensor histidine kinase [K19081; EC 2.7.13.3]
EF62_1299: response regulator [K19082]
dltA (EF62_2902): D-alanine-activating enzyme [K03367; EC 6.1.1.13]
dltB (EF62_2901): D-alanyl transfer protein DltB [K03739]
dltC (EF62_2900): D-alanyl carrier protein [K14188; EC 6.1.1.13]
dltD (EF62_2899): D-alanyl transfer protein DltD [K03740]
EF62_0420: conserved hypothetical protein [K14205; EC 2.3.2.3]
EF62_1461: conserved hypothetical protein [K14205; EC 2.3.2.3]
EF62_2414: bacitracin export ATP-binding protein bceA [K11635]
EF62_2413: permease family protein [K11636]
EF62_2956: sensor histidine kinase VanSG [K18350; EC 2.7.13.3]
EF62_2957: response regulator vanRG [K18349]
pbp5 (EF62_2955): D-alanyl-D-alanine carboxypeptidase [K07260; EC 3.4.17.14]
etaS (EF62_1489): sensor histidein kinase [K18940; EC 2.7.13.3]
etaR (EF62_1488): response regulator [K18941]
citC (EF62_0381): citrate (pro-3S)-lyase ligase [K01910; EC 6.2.1.22]
citD (EF62_0380): citrate lyase acyl carrier protein [K01646]
citE (EF62_0379): citrate (pro-3S)-lyase, beta subunit [K01644; EC 4.1.3.34]
citF (EF62_0378): citrate lyase, alpha subunit [K01643; EC 2.8.3.10]
citX (EF62_0377): holo-ACP synthase CitX [K05964; EC 2.7.7.61]
citG (EF62_0374): triphosphoribosyl-dephospho-CoA synthase CitG [K05966; EC 2.4.2.52]
citM (EF62_0375): NAD-dependent malic enzyme (NAD-ME) domain protein [K00027; EC 1.1.1.38]
maeE (EF62_1651): NAD-dependent malic enzyme domain protein [K00027; EC 1.1.1.38]
maeP (EF62_1652): L-Malate permease [K11616]
lytK (EF62_0265): sensor histidine kinase, lytK [K07704; EC 2.7.13.3]
lytR (EF62_0264): response regulator, lytR [K07705]
lrgA (EF62_0263): lrgA family protein [K05338]
lrgB (EF62_0262): lrgB-like family protein [K05339]
EF62_0183: sensor histidine kinase-, DNA gyrase B-, and HSP90-like ATPase family protein [K07706; EC 2.7.13.3]
fsrC (EF62_2190): sensor histidine kinase FsrC [K07706; EC 2.7.13.3]
EF62_0182: response regulator [K07707]
EF62_0019: histidine sensor kinase vraS domain protein [K11617; EC 2.7.13.3]
EF62_0018: response regulator [K11618]
EF62_0020: conserved hypothetical protein [K11622]
glnA (EF62_2460): glutamine synthetase, type I [K01915; EC 6.3.1.2]
EF62_1815: acetyl-CoA acetyltransferase [K00626; EC 2.3.1.9]
rpoN (EF62_1164): RNA polymerase sigma-54 factor [K03092]
EF62_2513: two-component sensor kinase [K07718; EC 2.7.13.3]
EF62_2512: AraC family DNA-binding response regulator [K07720]
cydA (EF62_2423): cytochrome d ubiquinol oxidase subunit 1 [K00425; EC 7.1.1.7]
cydB (EF62_2422): cytochrome d ubiquinol oxidase, subunit II [K00426; EC 7.1.1.7]
EF62_0135: low molecular weight protein-tyrosine-phosphatase [K25307; EC 3.1.3.48]
EF62_0025: UDP-N-acetylglucosamine 2-epimerase [K01791; EC 5.1.3.14]
